One subsystem of Path2Models BMID000000140694, a genome-scale metabolic model of Gemmatimonas aurantiaca (strain T-27 / DSM 14586 / JCM 11422 / NBRC 100505): 4 reactions and 5 genes.
The model assigns no subsystems; reactions are grouped by the KEGG pathway of their KEGG reaction, so a group may be only a fragment of its pathway. Arrows are two-way because the pipeline did not curate directions.

1. R05247, EC 1.13.11.-, 1.14.12.-
   H(+) + NADH(2-) + dioxygen + p-cumate <-> cis-5,6-dihydroxy-4-isopropylcyclohexa-1,3-dienecarboxylate + NAD(+)  (intracellular)
   Genes: GAU_3031

2. acetaldehyde:NAD+ oxidoreductase (CoA-acetylating), EC 1.2.1.10
   H(+) + NADH(2-) + acetyl-CoA(4-) <-> CoA + acetaldehyde + NAD(+)  (intracellular)
   Genes: MetaCyc_GI3W_1074_MONOMER or MetaCyc_GI3W_1181_MONOMER or MetaCyc_GI3W_2099_MONOMER or MetaCyc_GI3W_3435_MONOMER

3. R05297, EC 4.2.1.132, 4.2.1.80
   2-Hydroxy-cis-hex-2,4-dienoate + H2O <-> 4-hydroxy-2-oxohexanoate  (intracellular)

4. R05298, EC 4.1.3.-, 4.1.3.39
   pyruvate + propanal <-> 4-hydroxy-2-oxohexanoate  (intracellular)

Subsystem: Xylene degradation